Lactobacillus helveticus ATCC 10386 (Tjmoutinho/Lactobacillus): Vitamin B6 metabolism
Organism: Lactobacillus helveticus
3 reactions and 2 genes.
The model file names no subsystems; reactions are grouped by the subsystem or pathway that their identifiers have in BiGG, VMH, KEGG or MetaCyc, so a group may be only a fragment of its pathway.

- H2O + NAD + D-Erythrose4-phosphate -> NADH + 2 H+ + 4-Phosphoerythronate in the cytosol. D-erythrose 4-phosphate:NAD+ oxidoreductase (EC 1.2.1.72), encoded by 1587_._20_._peg_._690.
- 2-Oxoglutarate + 4-(Phosphonooxy)-threonine <-> L-Glutamate + 2-Oxo-3-hydroxy-4-phosphobutanoate in the cytosol. O-Phospho-4-hydroxy-L-threonine:2-oxoglutarate aminotransferase (EC 2.6.1.52), encoded by 1587_._20_._peg_._57.
- L-Glutamine + Glyceraldehyde3-phosphate + D-Ribulose5-phosphate -> 3 H2O + Phosphate + Pyridoxal phosphate + L-Glutamate + H+ in the cytosol. Pyridoxal 5-phosphate synthase, no gene assigned.

Genes: 1587_._20_._peg_._690, 1587_._20_._peg_._57